One subsystem of 504.11 (emmamglass/Bacterial_Pathogens_GENRE_Database), a genome-scale metabolic model of Kingella kingae: 5 reactions and 6 genes.
The model file names no subsystems; reactions are grouped by the subsystem or pathway that their identifiers have in BiGG, VMH, KEGG or MetaCyc, so a group may be only a fragment of its pathway.
Identifiers like kki:KKKWG1_0800 are KEGG genes, often of other species, which seem to stand in for this genome's matching genes.

- NADP + Isocitrate => NADPH + CO2 + 2-Oxoglutarate in the cytosol. Isocitrate Dehydrogenase (Nadp+) (EC 1.1.1.42), encoded by kki:KKKWG1_0800.
- R-S-Cysteinylglycine + H2O <=> R-S-Alanine + Glycine in the cytosol. Cytosol Aminopeptidase (EC 3.4.11.1, 3.4.11.2, 3.4.11.23), encoded by kki:KKKWG1_1282 or kki:KKKWG1_1234.
- Cys-Gly + H2O <=> Glycine + L-Cysteine in the cytosol. L-cysteinylglycine dipeptidase (EC 3.4.11.1, 3.4.11.2, 3.4.11.23), encoded by kki:KKKWG1_1282 or kki:KKKWG1_1234.
- Cadaverine + S-Adenosylmethioninamine <=> Aminopropylcadaverine + H+ + 5-Methylthioadenosine in the cytosol. S-adenosylmethioninamine:cadaverine 3-aminopropyltransferase (EC 2.5.1.16), encoded by kki:KKKWG1_1518 or kki:KKKWG1_1048.
- H2O2 + 2 GSH => 2 H2O + Oxidized glutathione in the cytosol. GLUTATHIONE PEROXIDASE 6 (EC 1.11.1.9), encoded by kki:KKKWG1_0422.

Genes: kki:KKKWG1_0800, kki:KKKWG1_1282, kki:KKKWG1_1234, kki:KKKWG1_1518, kki:KKKWG1_1048, kki:KKKWG1_0422

Subsystem: Glutathione metabolism